Ubiquinone and other terpenoid-quinone biosynthesis in Carnobacterium maltaromaticum
Subsystem of Carnobacterium_maltaromaticum_S42_bc37_testmultiplegenomes (TheMEMOLab/SalmonMicrobialGenomeAtlas_SMGA), a genome-scale metabolic model of Carnobacterium maltaromaticum. It holds 18 reactions and 15 genes.

- chorismate => 4-hydroxybenzoate + Pyruvate in the cytosol. Chorismate pyruvate lyase (EC 4.1.3.40), no gene assigned.
- 4-hydroxybenzoate + all-trans-Octaprenyl diphosphate => 3-Octaprenyl-4-hydroxybenzoate + Diphosphate in the cytosol. Hydroxybenzoate octaprenyltransferase (EC 2.5.1.39), no gene assigned.
- 3-Octaprenyl-4-hydroxybenzoate + proton => 2-Octaprenylphenol + Carbon dioxide in the cytosol. Octaprenyl-hydroxybenzoate decarboxylase (EC 4.1.1.98), no gene assigned.
- 2-Octaprenylphenol + 2 ATP + 3 Water + Nicotinamide adenine dinucleotide => 2-Octaprenyl-6-hydroxyphenol + 2 ADP + 3 proton + Nicotinamide adenine dinucleotide - reduced + 2 hydrogenphosphate in the cytosol. 2-Octaprenylphenol hydroxylase (anaerobic), no gene assigned.
- 2-Octaprenyl-6-hydroxyphenol + S-Adenosyl-L-methionine => 2-Octaprenyl-6-methoxyphenol + S-Adenosyl-L-homocysteine + proton in the cytosol. 2-octaprenyl-6-hydroxyphenol methylase (EC 2.1.1.222), no gene assigned.
- 2-Octaprenyl-6-methoxyphenol + 2 ATP + 3 Water + Nicotinamide adenine dinucleotide => 2-Octaprenyl-6-methoxy-1,4-benzoquinol + 2 ADP + 3 proton + Nicotinamide adenine dinucleotide - reduced + 2 hydrogenphosphate in the cytosol. 2-octaprenyl-6-methoxyphenol hydroxylase (anaerobic), no gene assigned.
- 2-Octaprenyl-6-methoxy-1,4-benzoquinol + S-Adenosyl-L-methionine => 2-Octaprenyl-3-methyl-6-methoxy- 1,4-benzoquinol + S-Adenosyl-L-homocysteine + proton in the cytosol. 2-Octaprenyl-6-methoxy-benzoquinol methylase (EC 2.1.1.201), no gene assigned.
- 2-Octaprenyl-3-methyl-6-methoxy- 1,4-benzoquinol + 2 ATP + 3 Water + Nicotinamide adenine dinucleotide => 2-Octaprenyl-3-methyl-5-hydroxy-6-methoxy-1,4-benzoquinol + 2 ADP + 3 proton + Nicotinamide adenine dinucleotide - reduced + 2 hydrogenphosphate in the cytosol. 2-Octaprenyl-3-methyl-6-methoxy-1,4-benzoquinol hydroxylase (anaerobic), no gene assigned.
- 2-Octaprenyl-3-methyl-5-hydroxy-6-methoxy-1,4-benzoquinol + S-Adenosyl-L-methionine => S-Adenosyl-L-homocysteine + proton + Ubiquinol-8 in the cytosol. 3-Dimethylubiquinonol 3-methyltransferase (EC 2.1.1.64), no gene assigned.
- chorismate <=> Isochorismate in the cytosol. isochorismate synthase (EC 5.4.4.2), encoded by (Carnobacterium_maltaromaticum_S42_bc37__testmultiplegenomes.RAST.CDS.3538 or Carnobacterium_maltaromaticum_S42_bc37__testmultiplegenomes.RAST.CDS.3539) or (Carnobacterium_maltaromaticum_S42_bc37__testmultiplegenomes.RAST.CDS.3538 or Carnobacterium_maltaromaticum_S42_bc37__testmultiplegenomes.RAST.CDS.3539).
- 2-Oxoglutarate + proton + Isochorismate => 2-Succinyl-5-enolpyruvyl-6-hydroxy-3-cyclohexene-1-carboxylate + Carbon dioxide in the cytosol. 2-succinyl-5-enolpyruvyl-6-hydroxy-3-cyclohexene-1-carboxylic-acid synthase, encoded by Carnobacterium_maltaromaticum_S42_bc37__testmultiplegenomes.RAST.CDS.3536 or Carnobacterium_maltaromaticum_S42_bc37__testmultiplegenomes.RAST.CDS.3537.
- 2-Succinyl-5-enolpyruvyl-6-hydroxy-3-cyclohexene-1-carboxylate => 2-Succinyl-6-hydroxy-2,4-cyclohexadiene-1-carboxylate + Pyruvate in the cytosol. 2-succinyl-6-hydroxy-2,4-cyclohexadiene-1-carboxylate synthase (EC 4.2.99.20), encoded by Carnobacterium_maltaromaticum_S42_bc37__testmultiplegenomes.RAST.CDS.3535.
- 2-Succinyl-6-hydroxy-2,4-cyclohexadiene-1-carboxylate => Water + o-Succinylbenzoate in the cytosol. O-succinylbenzoate-CoA synthase (EC 4.2.1.113), encoded by Carnobacterium_maltaromaticum_S42_bc37__testmultiplegenomes.RAST.CDS.3534.
- ATP + Coenzyme A + o-Succinylbenzoate => AMP + Diphosphate + O-Succinylbenzoyl-CoA in the cytosol. o-succinylbenzoate-CoA ligase (EC 6.2.1.26), encoded by Carnobacterium_maltaromaticum_S42_bc37__testmultiplegenomes.RAST.CDS.3738.
- proton + O-Succinylbenzoyl-CoA => 1,4-Dihydroxy-2-naphthoyl-CoA + Water in the cytosol. 1,4-dihydroxy-2-naphthoyl-CoA synthase, encoded by Carnobacterium_maltaromaticum_S42_bc37__testmultiplegenomes.RAST.CDS.3740 or Carnobacterium_maltaromaticum_S42_bc37__testmultiplegenomes.RAST.CDS.3739.
- O-Succinylbenzoyl-CoA => Coenzyme A + 1,4-Dihydroxy-2-naphthoate in the cytosol. naphthoate synthase (EC 4.1.3.36), encoded by Carnobacterium_maltaromaticum_S42_bc37__testmultiplegenomes.RAST.CDS.3739 or Carnobacterium_maltaromaticum_S42_bc37__testmultiplegenomes.RAST.CDS.3740.
- 1,4-Dihydroxy-2-naphthoate + proton + all-trans-Octaprenyl diphosphate => 2-Demethylmenaquinol 8 + Carbon dioxide + Diphosphate in the cytosol. 1,4-dihydroxy-2-naphthoate octaprenyltransferase (EC 2.5.1.74), encoded by Carnobacterium_maltaromaticum_S42_bc37__testmultiplegenomes.RAST.CDS.1243 or Carnobacterium_maltaromaticum_S42_bc37__testmultiplegenomes.RAST.CDS.4009 or Carnobacterium_maltaromaticum_S42_bc37__testmultiplegenomes.RAST.CDS.4010 or Carnobacterium_maltaromaticum_S42_bc37__testmultiplegenomes.RAST.CDS.1083.
- 2-Demethylmenaquinol 8 + S-Adenosyl-L-methionine => S-Adenosyl-L-homocysteine + proton + Menaquinol 8 in the cytosol. S-adenosylmethione:2-demthylmenaquinole methyltransferase (menaquinone 8) (EC 2.1.1.163), encoded by Carnobacterium_maltaromaticum_S42_bc37__testmultiplegenomes.RAST.CDS.698 or Carnobacterium_maltaromaticum_S42_bc37__testmultiplegenomes.RAST.CDS.699.